One subsystem of Path2Models BMID000000141569, a genome-scale metabolic model of Fervidobacterium pennivorans (strain DSM 9078 / Ven5): 7 reactions and 10 genes.
The model assigns no subsystems; reactions are grouped by the KEGG pathway of their KEGG reaction, so a group may be only a fragment of its pathway. Arrows are two-way because the pipeline did not curate directions.

reaction | equation | compartment | EC | gene rule | PMID
Acetyl-CoA:acetyl-CoA C-acetyltransferase | CoA + acetoacetyl-CoA(4-) <-> 2 acetyl-CoA(4-) | intracellular | 2.3.1.16, 2.3.1.9 | Ferpe_0219 | -
pyruvate:ferredoxin 2-oxidoreductase (CoA-acetylating) | H(+) + CO(2) + reduced ferredoxin + acetyl-CoA(4-) <-> CoA + oxidized ferredoxin + pyruvate | intracellular | 1.2.7.-, 1.2.7.1 | Ferpe_1200 or Ferpe_1201 or Ferpe_1202 or Ferpe_1203 or Ferpe_0825 | -
Acetyl-CoA:formate C-acetyltransferase | CoA + pyruvate <-> acetyl-CoA(4-) + formate | intracellular | 1.97.1.4, 2.3.1.54 | Ferpe_0825 or Ferpe_1200 or Ferpe_1201 or Ferpe_1202 or Ferpe_1203 | -
Butanoyl-CoA:acetate CoA-transferase | acetyl-CoA(4-) + butyrate <-> butanoyl-CoA + acetate | intracellular | 2.8.3.8 | Ferpe_0536 | -
butanoyl-CoA:phosphate butanoyltransferase | CoA + butanoyl phosphate(2-) <-> butanoyl-CoA + phosphate | intracellular | 2.3.1.19 | Ferpe_2063 | -
Butanoate:CoA ligase (AMP-forming) | diphosphate(3-) + AMP + butanoyl-CoA <-> CoA + ATP + butyrate | intracellular | 6.2.1.2, 6.2.1.30 | Ferpe_0536 | -
ATP:butanoate 1-phosphotransferase | ATP + butyrate <-> butanoyl phosphate(2-) + ADP | intracellular | 2.7.2.7 | Ferpe_0344 or Ferpe_0346 | -

Genes: Ferpe_1200, Ferpe_1201, Ferpe_1202, Ferpe_1203, Ferpe_0825, Ferpe_0219, Ferpe_2063, Ferpe_0536, Ferpe_0344, Ferpe_0346

Subsystem: Butanoate metabolism